One subsystem of AGORA2 Staphylococcus aureus M1083, a genome-scale metabolic model of Staphylococcus aureus M1083, version 2.01: 67 reactions and 30 genes.

- 2,3-cyclic UMP(1-) + H2O -> 3-UMP(2-) + H+ in the cytosol. 2,3-Cyclic UMP 3-nucleotidohydrolase (EC 3.1.4.16), encoded by WW3_RS08270 or WW3_RS04465. MetaNetX MNXR34.
- 2,3-Cyclic CMP + H2O -> 3-cmp + H+ in the cytosol. 2,3-Cyclic CMP 3-nucleotidohydrolase (EC 3.1.4.16), encoded by WW3_RS08270 or WW3_RS04465. MetaNetX MNXR35.
- 2,3-Cyclic AMP + H2O -> 3-AMP(2-) + H+ in the cytosol. 2,3-Cyclic AMP 3-nucleotidohydrolase (EC 3.1.4.16), encoded by WW3_RS08270 or WW3_RS04465. MetaNetX MNXR36.
- 2,3-Cyclic GMP + H2O -> 3-GMP + H+ in the cytosol. 2,3-Cyclic GMP 3-nucleotidohydrolase (EC 3.1.4.16), encoded by WW3_RS08270 or WW3_RS04465. MetaNetX MNXR37.
- AMP + ATP <-> 2 ADP in the cytosol. Adenylate Kinase (EC 2.7.4.3), encoded by 1169264.3.2081_17.peg. Rhea 12976; KEGG R00127; MetaNetX MNXR95450.
- AMP + triphosphate(5-) <-> ADP + Diphosphate in the cytosol. adenylate kinase (Inorganic triphosphate) (EC 2.7.4.3), encoded by WW3_RS14495. MetaNetX MNXR480.
- AMP + GTP <-> ADP + GDP in the cytosol. Adentylate Kinase (GTP) (EC 2.7.4.10, 2.7.4.4), encoded by 1169264.3.2081_17.peg. MetaNetX MNXR95452.
- ATP -> 3,5-cyclic AMP(1-) + Diphosphate in the cytosol. Adenylate Cyclase (EC 4.6.1.1), encoded by WW3_RS08170 or WW3_RS08170. Rhea 15392; KEGG R00089; MetaNetX MNXR95444.
- ADPribose + H2O -> AMP + 2 H+ + alpha-D-Ribose 5-phosphate in the cytosol. ADPribose Diphosphatase (EC 3.6.1.13), encoded by WW3_RS10760. MetaNetX MNXR95480.
- H2O + adenosine 3,5-bismonophosphate(4-) -> AMP + phosphate in the cytosol. 3, 5-Bisphosphate Nucleotidase (EC 3.1.3.7, 3.1.3.97), no gene assigned. Rhea 10043; KEGG R00188; MetaNetX MNXR96321.
- ATP + Cytidine -> ADP + CMP + H+ in the cytosol. ATPcytidine 5-Phosphotransferase (EC 2.7.1.213, 2.7.1.48), encoded by WW3_RS11300. Rhea 24677; KEGG R00513; MetaNetX MNXR97041.
- Cytidine + GTP -> CMP + GDP + H+ in the cytosol. cytidine kinase (GTP) (EC 2.7.1.213, 2.7.1.48), encoded by WW3_RS11300. Rhea 28165; KEGG R00517; MetaNetX MNXR97042.
- ATP + CMP <-> ADP + CDP in the cytosol. Cytidylate Kinase (CMP) (EC 2.7.4.14, 2.7.4.25), encoded by WW3_RS10655. Rhea 11603; KEGG R00512; MetaNetX MNXR97047.
- AMP + CTP <-> ADP + CDP in the cytosol. adenylate kinase (CTP), encoded by 1169264.3.2081_17.peg.
- ATP + CDP <-> ADP + CTP in the cytosol. Nucleoside-Diphosphate Kinase (ATP:CDP) (EC 2.7.4.6), encoded by WW3_RS10615. Rhea 25240; KEGG R00570; MetaNetX MNXR101936.
- CTP + Reduced thioredoxin -> dCTP + H2O + Oxidized thioredoxin in the cytosol. ribonucleoside-triphosphate reductase (CTP) (EC 1.17.4.2), encoded by WW3_RS16405. KEGG R02022; MetaNetX MNXR104076.
- AMP + dCTP <-> ADP + dCDP in the cytosol. adenylate kinase (dCTP), encoded by 1169264.3.2081_17.peg.
- ATP + dCMP <-> ADP + dCDP in the cytosol. Cytidylate Kinase (dCMP) (EC 2.7.4.13, 2.7.4.14, 2.7.4.25), encoded by WW3_RS10655. Rhea 25097; KEGG R01665; MetaNetX MNXR97053.
- ATP + dCDP <-> ADP + dCTP in the cytosol. Nucleoside-Diphosphate Kinase (ATP:dCDP) (EC 2.7.4.6), encoded by WW3_RS10615. Rhea 27681; KEGG R02326; MetaNetX MNXR101939.
- CDP + Reduced thioredoxin -> dCDP + H2O + Oxidized thioredoxin in the cytosol. Ribonucleoside-Diphosphate Reductase (CDP) (EC 1.17.4.1), encoded by WW3_RS07295 and WW3_RS07300 and WW3_RS07290. KEGG R02024; MetaNetX MNXR104064.
- ATP + Deoxyuridine -> ADP + dUMP + H+ in the cytosol. Deoxyuridine Kinase (ATP:Deoxyuridine) (EC 2.7.1.145, 2.7.1.21), encoded by WW3_RS13955. Rhea 28209; KEGG R02099; MetaNetX MNXR97817.
- dUMP + 5,10-Methylenetetrahydrofolate -> 7,8-Dihydrofolate + dTMP in the cytosol. Thymidylate Synthase (EC 2.1.1.45), encoded by 1169264.3.1282_20.peg. KEGG R02101; MetaNetX MNXR104889.
- ATP + dTMP -> ADP + dTDP in the cytosol. DTMP Kinase (EC 2.7.4.12, 2.7.4.13, 2.7.4.9), encoded by WW3_RS05995. Rhea 13520; KEGG R02094; MetaNetX MNXR97804.
- AMP + dTTP <-> ADP + dTDP in the cytosol. adenylate kinase (dTTP), encoded by 1169264.3.2081_17.peg.
- ATP + dTDP <-> ADP + dTTP in the cytosol. Nucleoside-Diphosphate Kinase (ATP:dTDP) (EC 2.7.4.6), encoded by WW3_RS10615. Rhea 27685; KEGG R02093; MetaNetX MNXR101937.
- Deoxyuridine + phosphate <-> 2-Deoxy-D-ribose 1-phosphate + uracil in the cytosol. Deoxyuridine Phosphorylase (EC 2.4.2.1, 2.4.2.2, 2.4.2.3, 2.4.2.4), encoded by (WW3_RS14050 or WW3_RS04420) or WW3_RS14040. Rhea 22827; KEGG R02484; MetaNetX MNXR97818.
- H2O + Inosine -> Hypoxanthine + D-ribose in the cytosol. Inosine hydrolase (EC 3.2.2.8), encoded by WW3_RS04940. MetaNetX MNXR69281.
- ATP + GDP <-> ADP + GTP in the cytosol. Nucleoside-Diphosphate Kinase (ATP:GDP) (EC 2.7.4.6), encoded by WW3_RS10615. Rhea 27689; KEGG R00330; MetaNetX MNXR96119.
- ATP + UDP <-> ADP + UTP in the cytosol. Nucleoside-Diphosphate Kinase (ATP:UDP) (EC 2.7.4.6), encoded by 1169264.3.1322_16.peg. Rhea 25101; KEGG R00156; MetaNetX MNXR101935.
- ATP + Ammonium + UTP -> ADP + CTP + 2 H+ + phosphate in the cytosol. CTP Synthase (NH3) (EC 6.3.4.2), encoded by WW3_RS13995. Rhea 16600; KEGG R00571; MetaNetX MNXR96944.
- Cytidine + UTP -> CMP + H+ + UDP in the cytosol. UTPcytidine 5-phosphotransferase (EC 2.7.1.48), encoded by WW3_RS11300. MetaNetX MNXR73672.
- Reduced thioredoxin + UTP -> dUTP + H2O + Oxidized thioredoxin in the cytosol. ribonucleoside-triphosphate reductase (UTP) (EC 1.17.4.2), encoded by WW3_RS16405. KEGG R02023; MetaNetX MNXR104079.
- AMP + dUTP <-> ADP + dUDP in the cytosol. adenylate kinase (dUTP), encoded by 1169264.3.2081_17.peg.
- ATP + dUDP <-> ADP + dUTP in the cytosol. Nucleoside-Diphosphate Kinase (ATP:dUDP) (EC 2.7.4.6), encoded by WW3_RS10615. Rhea 28585; KEGG R02331; MetaNetX MNXR101938.
- AMP + UTP <-> ADP + UDP in the cytosol. Uridine triphosphate:AMP phosphotransferase (EC 2.7.4.10), encoded by 1169264.3.2081_17.peg. MetaNetX MNXR73615.
- AMP + H2O -> Adenosine + phosphate in the cytosol. 5-Nucleotidase (AMP) (EC 3.1.3.5), encoded by WW3_RS17005. Rhea 29378; KEGG R00183; MetaNetX MNXR102037.
- Adenosine + phosphate <-> Adenine + alpha-D-Ribose 1-phosphate in the cytosol. Purine-Nucleoside Phosphorylase (Adenosine) (EC 2.4.2.1), encoded by WW3_RS14050 or WW3_RS04420. Rhea 27645; KEGG R01561; MetaNetX MNXR103343.
- phosphate + xanthosine <-> alpha-D-Ribose 1-phosphate + Xanthine in the cytosol. Purine-Nucleoside Phosphorylase (Xanthosine) (EC 2.4.2.-, 2.4.2.1), encoded by WW3_RS04420 or WW3_RS14050. Rhea 27641; KEGG R02297; MetaNetX MNXR103349.
- ADP + Reduced thioredoxin -> dADP + H2O + Oxidized thioredoxin in the cytosol. Ribonucleoside-Diphosphate Reductase (ADP) (EC 1.17.4.1), encoded by WW3_RS07290 and WW3_RS07300 and WW3_RS07295. KEGG R02017; MetaNetX MNXR104060.
- AMP + dATP <-> ADP + dADP in the cytosol. adenylate kinase (dATP), encoded by 1169264.3.2081_17.peg.
- dATP + GMP <-> dADP + GDP in the cytosol. guanylate kinase (GMPdATP) (EC 2.7.4.8), encoded by WW3_RS09340. MetaNetX MNXR69139.
- ATP + dADP <-> ADP + dATP in the cytosol. Nucleoside-Diphosphate Kinase (ATP:dADP) (EC 2.7.4.6), encoded by WW3_RS10615. Rhea 27677; KEGG R01137; MetaNetX MNXR101940.
- ATP + dAMP(2-) <-> ADP + dADP in the cytosol. ATP:AMP Phosphotransferase Ec:2.7.4.11, encoded by WW3_RS14495. MetaNetX MNXR68634.
- GDP + Reduced thioredoxin -> dGDP + H2O + Oxidized thioredoxin in the cytosol. Ribonucleoside-Diphosphate Reductase (GDP) (EC 1.17.4.1), encoded by WW3_RS07300 and WW3_RS07290 and WW3_RS07295. KEGG R02019; MetaNetX MNXR104062.
- AMP + dGTP <-> ADP + dGDP in the cytosol. adenylate kinase (dGTP), encoded by 1169264.3.2081_17.peg.
- ATP + dGMP <-> ADP + dGDP in the cytosol. Deoxyguanylate Kinase (dGMP:ATP) (EC 2.7.4.12, 2.7.4.13, 2.7.4.8), encoded by WW3_RS09340. Rhea 12700; KEGG R02090; MetaNetX MNXR97320.
- ATP + dGDP <-> ADP + dGTP in the cytosol. Nucleoside-Diphosphate Kinase (ATP:dGDP) (EC 2.7.4.6), encoded by WW3_RS10615. Rhea 27693; KEGG R01857; MetaNetX MNXR96118.
- Reduced thioredoxin + UDP -> dUDP + H2O + Oxidized thioredoxin in the cytosol. Ribonucleoside-Diphosphate Reductase (UDP) (EC 1.17.4.1), encoded by WW3_RS07290 and WW3_RS07300 and WW3_RS07295. KEGG R02018; MetaNetX MNXR104066.
- ATP + Reduced thioredoxin -> dATP + H2O + Oxidized thioredoxin in the cytosol. ribonucleoside-triphosphate reductase (ATP) (EC 1.17.4.2), encoded by WW3_RS16405. KEGG R02014; MetaNetX MNXR104070.
- GTP + Reduced thioredoxin -> dGTP + H2O + Oxidized thioredoxin in the cytosol. ribonucleoside-triphosphate reductase (GTP) (EC 1.17.4.2), encoded by WW3_RS16405. KEGG R02020; MetaNetX MNXR104073.
- ATP + Thymidine -> ADP + dTMP + H+ in the cytosol. Thymidine Kinase (ATP:Thymidine) (EC 2.7.1.145, 2.7.1.21), encoded by WW3_RS13955. KEGG R01567; MetaNetX MNXR104885.
- ATP + UMP -> ADP + UDP in the cytosol. uridylate kinase (UMP) (EC 2.7.4.22), no gene assigned.
- L-aspartate + GTP + IMP -> N6-(1,2-Dicarboxyethyl)-AMP + GDP + 2 H+ + phosphate in the cytosol. Adenylosuccinate Synthase (EC 6.3.4.4), encoded by 1169264.3.2577.peg. Rhea 15756; KEGG R01135; MetaNetX MNXR95495.
- Cytidine + ITP(3-) -> CMP + H+ + IDP(3-) in the cytosol. ITPcytidine 5-phosphotransferase (EC 2.7.4.14), encoded by WW3_RS10655. MetaNetX MNXR73711.
- ATP + IDP(3-) <-> ADP + ITP(3-) in the cytosol. Nucleoside-Diphosphate Kinase (ATP:IDP) (EC 2.7.4.6), encoded by WW3_RS10615. Rhea 30350; KEGG R00722; MetaNetX MNXR101941.
- ATP + 2-deoxyadenosine -> ADP + dAMP(2-) + H+ in the cytosol. Deoxyadenosine Kinase (EC 2.7.1.145, 2.7.1.74, 2.7.1.76), encoded by (WW3_RS06440 or WW3_RS06435) and (WW3_RS06435 or WW3_RS06440). Rhea 23455; KEGG R02089; MetaNetX MNXR97079.
- dAMP(2-) + H2O -> 2-deoxyadenosine + phosphate in the cytosol. 5-Nucleotidase (dAMP) (EC 3.1.3.5, 3.1.3.89), encoded by WW3_RS17005. Rhea 29374; KEGG R02088; MetaNetX MNXR102036.
- ATP + GMP <-> ADP + GDP in the cytosol. Guanylate Kinase (GMP:ATP) (EC 2.7.4.8), encoded by WW3_RS09340. Rhea 20783; KEGG R00332; MetaNetX MNXR100144.
- GMP + 2 H+ + NADPH -> IMP + NADP+ + Ammonium in the cytosol. GMP Reductase (EC 1.7.1.7), encoded by 1169264.3.1194.peg. Rhea 17188; KEGG R01134; MetaNetX MNXR100382.
- H2O + IMP + NAD+ -> H+ + NADH + Xanthosine 5-phosphate in the cytosol. IMP Dehydrogenase (EC 1.1.1.205), encoded by 1169264.3.335_21.peg. Rhea 11711; KEGG R01130; MetaNetX MNXR100830.
- ATP + L-glutamine + H2O + Xanthosine 5-phosphate -> AMP + L-glutamate + GMP + 2 H+ + Diphosphate in the cytosol. GMP Synthase (EC 6.3.5.2), encoded by 1169264.3.334_17.peg. Rhea 11683; KEGG R01231; MetaNetX MNXR100384.
- GMP + H2O -> Guanosine + phosphate in the cytosol. 5-Nucleotidase (GMP) (EC 3.1.3.5), encoded by WW3_RS17005. Rhea 27717; KEGG R01227; MetaNetX MNXR100381.
- Guanosine + H2O -> Guanine + D-ribose in the cytosol. Guanosine ribohydrolase (EC 3.2.2.1), encoded by WW3_RS04940. MetaNetX MNXR69180.
- H2O + Xanthosine 5-phosphate -> phosphate + xanthosine in the cytosol. 5-Nucleotidase (XMP) (EC 3.1.3.5), encoded by WW3_RS17005. Rhea 28533; KEGG R02719; MetaNetX MNXR102029.
- H2O + xanthosine -> D-ribose + Xanthine in the cytosol. Xanthosine hydrolase (EC 3.2.2.8), encoded by WW3_RS04940. MetaNetX MNXR70077.
- dGMP + H2O -> Deoxyguanosine + phosphate in the cytosol. 5-Nucleotidase (dGMP) (EC 3.1.3.5, 3.1.3.89), encoded by WW3_RS17005. Rhea 29382; KEGG R01968; MetaNetX MNXR102038.
- ATP + Deoxyguanosine -> ADP + dGMP + H+ in the cytosol. ATP:Deoxyguanosine 5-Phosphotransferase (EC 2.7.1.113), encoded by (WW3_RS06440 or WW3_RS06435) and (WW3_RS06435 or WW3_RS06440). MetaNetX MNXR1527.

Subsystem: Nucleotide interconversion